Valine, leucine and isoleucine biosynthesis in an organism or community that the file does not name
Subsystem of model_acaldus2 (ruirnunes/MicrobialCommunity), a genome-scale metabolic model of an organism or community that the file does not name. It holds 17 reactions and 11 genes.

reaction | equation | compartment | EC | gene rule | PMID
R00996__cytop: L-Threonine => 2-Oxobutanoate + Ammonia | L-Threonine => 2-Oxobutanoate + Ammonia | cytoplasmic | 4.3.1.19 | Atc_1318 | -
R08648__cytop: Pyruvate + 2-Oxobutanoate => (S)-2-Aceto-2-hydroxybutanoate + CO2 | 2-Oxobutanoate + Pyruvate => (S)-2-Aceto-2-hydroxybutanoate + CO2 | cytoplasmic | 4.2.1.105 | - | -
R05069__cytop: (S)-2-Aceto-2-hydroxybutanoate <=> (R)-3-Hydroxy-3-methyl-2-oxopentanoate | (S)-2-Aceto-2-hydroxybutanoate <=> (R)-3-Hydroxy-3-methyl-2-oxopentanoate | cytoplasmic | 1.1.1.86, 5.4.99.3 | Atc_1764 | -
R05068__cytop: (R)-3-Hydroxy-3-methyl-2-oxopentanoate + NADPH + H+ => (R)-2,3-Dihydroxy-3-methylpentanoate + NADP+ | NADPH + (R)-3-Hydroxy-3-methyl-2-oxopentanoate + H+ => NADP+ + (R)-2,3-Dihydroxy-3-methylpentanoate | cytoplasmic | 1.1.1.86 | Atc_1764 | -
R05070__cytop: (R)-2,3-Dihydroxy-3-methylpentanoate => (S)-3-Methyl-2-oxopentanoic acid + H2O | (R)-2,3-Dihydroxy-3-methylpentanoate => (S)-3-Methyl-2-oxopentanoic acid + H2O | cytoplasmic | 4.2.1.9 | Atc_0816 or Atc_1044 | -
R02199__cytop: (S)-3-Methyl-2-oxopentanoic acid + L-Glutamate <=> L-Isoleucine + 2-Oxoglutarate | (S)-3-Methyl-2-oxopentanoic acid + L-Glutamate <=> L-Isoleucine + 2-Oxoglutarate | cytoplasmic | 2.6.1.42 | Atc_1972 | -
R01214__cytop: 3-Methyl-2-oxobutanoic acid + L-Glutamate <=> L-Valine + 2-Oxoglutarate | L-Glutamate + 3-Methyl-2-oxobutanoic acid <=> L-Valine + 2-Oxoglutarate | cytoplasmic | 2.6.1.42, 2.6.1.6 | Atc_1972 | -
R01090__cytop: 4-Methyl-2-oxopentanoate + L-Glutamate <=> L-Leucine + 2-Oxoglutarate | 4-Methyl-2-oxopentanoate + L-Glutamate <=> L-Leucine + 2-Oxoglutarate | cytoplasmic | 2.6.1.42, 2.6.1.6 | Atc_1972 | -
R00226__cytop: 2 Pyruvate => (S)-2-Acetolactate + CO2 | 2 Pyruvate => (S)-2-Acetolactate + CO2 | cytoplasmic | 2.2.1.6 | Atc_1765 or Atc_1766 | -
R05071__cytop: (S)-2-Acetolactate <=> 3-Hydroxy-3-methyl-2-oxobutanoic acid | (S)-2-Acetolactate <=> 3-Hydroxy-3-methyl-2-oxobutanoic acid | cytoplasmic | 1.1.1.86, 5.4.99.3 | Atc_1764 | -
R04440__cytop: 3-Hydroxy-3-methyl-2-oxobutanoic acid + NADPH + H+ => (R)-2,3-Dihydroxy-3-methylbutanoate + NADP+ | NADPH + 3-Hydroxy-3-methyl-2-oxobutanoic acid + H+ => NADP+ + (R)-2,3-Dihydroxy-3-methylbutanoate | cytoplasmic | 1.1.1.86 | Atc_1764 | -
R04441__cytop: (R)-2,3-Dihydroxy-3-methylbutanoate => 3-Methyl-2-oxobutanoic acid + H2O | (R)-2,3-Dihydroxy-3-methylbutanoate => H2O + 3-Methyl-2-oxobutanoic acid | cytoplasmic | 4.2.1.9 | Atc_0816 or Atc_1044 | -
R01213__cytop: Acetyl-CoA + 3-Methyl-2-oxobutanoic acid + H2O => alpha-Isopropylmalate + CoA | H2O + 3-Methyl-2-oxobutanoic acid + Acetyl-CoA => CoA + alpha-Isopropylmalate | cytoplasmic | 2.3.3.13 | Atc_2403 | -
R03968__cytop: alpha-Isopropylmalate <=> 2-Isopropylmaleate + H2O | alpha-Isopropylmalate <=> H2O + 2-Isopropylmaleate | cytoplasmic | 4.2.1.33 | Atc_0640 or (Atc_0642 and Atc_0640) | -
R04001__cytop: 2-Isopropylmaleate + H2O <=> (2R,3S)-3-Isopropylmalate | H2O + 2-Isopropylmaleate <=> (2R,3S)-3-Isopropylmalate | cytoplasmic | - | - | -
R04426__cytop: (2R,3S)-3-Isopropylmalate + NAD+ => (2S)-2-Isopropyl-3-oxosuccinate + NADH + H+ | (2R,3S)-3-Isopropylmalate + NAD+ => (2S)-2-Isopropyl-3-oxosuccinate + NADH + H+ | cytoplasmic | 1.1.1.85 | Atc_2177 | -
R01652__cytop: (2S)-2-Isopropyl-3-oxosuccinate => 4-Methyl-2-oxopentanoate + CO2 | (2S)-2-Isopropyl-3-oxosuccinate => CO2 + 4-Methyl-2-oxopentanoate | cytoplasmic | 1.1.1.85 | Atc_2177 | -

Genes: Atc_2177, Atc_1764, Atc_0816, Atc_1044, Atc_2403, Atc_1318, Atc_0640, Atc_0642, Atc_1972, Atc_1765, Atc_1766